# Cardiolipin Biosynthesis CL(a-13:0/i-17:0/i-24:0/a-13:0) (SMP0047175, PW048081)

Organism: Homo sapiens
Category: Disease

## Steps
1. NADH + Dihydroxyacetone phosphate + Hydrogen Ion => NAD + Glycerol 3-phosphate; catalysed by Glycerol-3-phosphate dehydrogenase [NAD(+)], cytoplasmic (GPD1)
2. Anteisotridecanoyl-CoA + Glycerol 3-phosphate => Coenzyme A + LPA(a-13:0/0:0); catalysed by Glycerol-3-phosphate acyltransferase 1, mitochondrial (GPAM)
3. Isoheptadecanoyl-CoA + LPA(a-13:0/0:0) => Coenzyme A + PA(a-13:0/i-17:0); catalysed by 1-acyl-sn-glycerol-3-phosphate acyltransferase epsilon (AGPAT5)
4. Cytidine triphosphate + PA(a-13:0/i-17:0) => CDP-DG(a-13:0/i-17:0) + Pyrophosphate; catalysed by Phosphatidate cytidylyltransferase 2 (CDS2); EC 2.7.7.41
5. CDP-DG(a-13:0/i-17:0) + Glycerol 3-phosphate => Cytidine monophosphate + PGP(a-13:0/i-17:0); catalysed by CDP-diacylglycerol--glycerol-3-phosphate 3-phosphatidyltransferase, mitochondrial (PGS1); EC 2.7.8.5
6. Water + PGP(a-13:0/i-17:0) => Phosphate + PG(a-13:0/i-17:0); catalysed by Phosphatidylglycerophosphatase and protein-tyrosine phosphatase 1 (PTPMT1)
7. CDP-DG(i-24:0/a-13:0) + PG(a-13:0/i-17:0) => CL(a-13:0/i-17:0/i-24:0/a-13:0) + Cytidine monophosphate; catalysed by Cardiolipin synthase (CRLS1)

## Linked pathways
Glycolysis via Dihydroxyacetone phosphate

## Proteins
Phosphatidate cytidylyltransferase 2 (CDS2, O95674); Cardiolipin synthase (CRLS1, Q9UJA2); CDP-diacylglycerol--glycerol-3-phosphate 3-phosphatidyltransferase, mitochondrial (PGS1, Q32NB8); Glycerol-3-phosphate acyltransferase 1, mitochondrial (GPAM, Q9HCL2); Glycerol-3-phosphate dehydrogenase [NAD(+)], cytoplasmic (GPD1, P21695); Phosphatidylglycerophosphatase and protein-tyrosine phosphatase 1 (PTPMT1, Q8WUK0); 1-acyl-sn-glycerol-3-phosphate acyltransferase epsilon (AGPAT5, Q9NUQ2)

## Metabolites
Anteisotridecanoyl-CoA; CDP-DG(a-13:0/i-17:0); CDP-DG(i-24:0/a-13:0); CL(a-13:0/i-17:0/i-24:0/a-13:0); Coenzyme A; Cytidine monophosphate; Cytidine triphosphate; Dihydroxyacetone phosphate; Glycerol 3-phosphate; Hydrogen Ion; Isoheptadecanoyl-CoA; LPA(a-13:0/0:0); NAD; NADH; PA(a-13:0/i-17:0); PG(a-13:0/i-17:0); PGP(a-13:0/i-17:0); Phosphate; Pyrophosphate; Water

## Description
Cardiolipin (CL) is an important component of the inner mitochondrial membrane where it constitutes about 20% of the total lipid composition. It is essential for the optimal function of numerous enzymes that are involved in mitochondrial energy metabolism. (Wikipedia) Cardiolipin biosynthesis occurs mainly in the mitochondria, but there also exists an alternative synthesis route for CDP-diacylglycerol that takes place in the endoplasmic reticulum. This second route may supplement this pathway. All membrane-localized enzymes are coloured dark green in the image. First, dihydroxyacetone phosphate (or glycerone phosphate) from glycolysis is used by the cytosolic enzyme glycerol-3-phosphate dehydrogenase [NAD(+)] to synthesize sn-glycerol 3-phosphate. Second, the mitochondrial outer membrane enzyme glycerol-3-phosphate acyltransferase esterifies an acyl-group to the sn-1 position of sn-glycerol 3-phosphate to form 1-acyl-sn-glycerol 3-phosphate (lysophosphatidic acid or LPA). Third, the enzyme 1-acyl-sn-glycerol-3-phosphate acyltransferase converts LPA into phosphatidic acid (PA or 1,2-diacyl-sn-glycerol 3-phosphate) by esterifying an acyl-group to the sn-2 position of the glycerol backbone. PA is then transferred to the inner mitochondrial membrane to continue cardiolipin synthesis. Fourth, magnesium-dependent phosphatidate cytidylyltransferase catalyzes the conversion of PA into CDP-diacylglycerol. Fifth, CDP-diacylglycerol--glycerol-3-phosphate 3-phosphatidyltransferase synthesizes phosphatidylglycerophosphate (PGP). Sixth, phosphatidylglycerophosphatase and protein-tyrosine phosphatase dephosphorylates PGP to form phosphatidylglycerol (PG). Last, cardiolipin synthase catalyzes the synthesis of cardiolipin by transferring a phosphatidyl group from a second CDP-diacylglycerol to PG. It requires a divalent metal cation cofactor. Newly synthesized cardiolipins undergo remodeling, a process carried out by the enzyme tafazzin. A mutated tafazzin gene disrupts this post-synthetic remodeling and causes Barth syndrome (BTHS), an X-linked human disease (PMID: 16973164). BTHS patients seem to lack acyl specificity and consequently, many potential cardiolipin species can exist (PMID: 16226238).

## References
PMID 16678169, PMID 21173190, PMID 22409430, PMID 18238778, PMID 16460752, PMID 24549054, PMID 7772607, PMID 14702039, PMID 17974005